One subsystem of Path2Models BMID000000141137, a genome-scale metabolic model of Thermodesulfovibrio yellowstonii (strain ATCC 51303 / DSM 11347 / YP87): 29 reactions and 19 genes.
The model assigns no subsystems; reactions are grouped by the KEGG pathway of their KEGG reaction, so a group may be only a fragment of its pathway. Arrows are two-way because the pipeline did not curate directions.

reaction | equation | compartment | EC | gene rule | PMID
L-serine hydro-lyase [adding 1-C-(indol-3-yl)glycerol 3-phosphate; L-tryptophan and glyceraldehyde-3-phosphate-forming] | H2O + D-glyceraldehyde 3-phosphate + L-tryptophan zwitterion <=> L-serine + (1S,2R)-1-C-(indol-3-yl)glycerol 3-phosphate(2-) | intracellular | 4.2.1.20 | THEYE_RS00410 [THEYE_A0084] or trpA [THEYE_A0560] or trpB [THEYE_A0561] | -
(1S,2R)-1-C-(indol-3-yl)glycerol 3-phosphate D-glyceraldehyde-3-phosphate-lyase | indole + D-glyceraldehyde 3-phosphate <=> (1S,2R)-1-C-(indol-3-yl)glycerol 3-phosphate(2-) | intracellular | 4.1.2.8, 4.2.1.20 | trpA [THEYE_A0560] | -
1-(2-Carboxyphenylamino)-1-deoxy-D-ribulose-5-phosphate carboxy-lyase(cyclizing) | H(+) + 1-(2-carboxylatophenylamino)-1-deoxy-D-ribulose 5-phosphate(3-) <=> CO(2) + H2O + (1S,2R)-1-C-(indol-3-yl)glycerol 3-phosphate(2-) | intracellular | 4.1.1.48 | trpC [THEYE_A0021] | -
prephenate hydro-lyase (decarboxylating; phenylpyruvate-forming) | H(+) + prephenate <=> CO(2) + H2O + keto-phenylpyruvate | intracellular | 1.3.1.12, 4.2.1.51, 4.2.1.91 | pheA [THEYE_A1763] | -
L-arogenate hydro-lyase (decarboxylating; L-phenylalanine-forming) | H(+) + L-arogenate(1-) <=> CO(2) + H2O + L-phenylalanine | intracellular | 4.2.1.51, 4.2.1.91 | pheA [THEYE_A1763] | -
Prephenate:NAD+ oxidoreductase(decarboxylating) | prephenate + NAD(+) <=> NADH(2-) + CO(2) + 3-(4-hydroxyphenyl)pyruvate | intracellular | 1.3.1.12, 1.3.1.43, 1.3.1.52 | THEYE_RS08725 [THEYE_A1766] | -
L-tyrosine:2-oxoglutarate aminotransferase | 2-oxoglutarate + L-tyrosine zwitterion <=> 3-(4-hydroxyphenyl)pyruvate + L-glutamate | intracellular | 2.6.1.1, 2.6.1.5, 2.6.1.57, 2.6.1.9 | THEYE_RS01695 [THEYE_A0342] or hisC [THEYE_A0971] or hisC [THEYE_A1764] | -
Prephenate:NADP+ oxidoreductase(decarboxylating) | CO(2) + 3-(4-hydroxyphenyl)pyruvate + NADPH <=> NADP(+) + prephenate | intracellular | 1.3.1.13, 1.3.1.43 | THEYE_RS08725 [THEYE_A1766] | -
Shikimate:NADP+ 3-oxidoreductase | H(+) + NADPH + 3-Dehydroshikimate <=> NADP(+) + shikimate | intracellular | 1.1.1.25, 1.1.1.282 | aroE [THEYE_A0423] | -
ATP:shikimate 3-phosphotransferase | H(+) + 3-phosphoshikimate + ADP <=> ATP + shikimate | intracellular | 2.7.1.71 | THEYE_RS00755 [THEYE_A0154] | -
Shikimate:pyrroloquinoline-quinone 3-oxidoreductase | 3-Dehydroshikimate + pyrroloquinoline quinol(3-) <=> pyrroloquinoline quinone + shikimate | intracellular | 1.1.5.8, 1.1.99.25 | aroE [THEYE_A0423] | -
shikimate:NAD+ 3-oxidoreductase | H(+) + NADH(2-) + 3-Dehydroshikimate <=> shikimate + NAD(+) | intracellular | 1.1.1.-, 1.1.1.25, 1.1.1.282 | aroE [THEYE_A0423] | -
L-phenylalanine:NAD+ oxidoreductase (deaminating) | H2O + NAD(+) + L-phenylalanine <=> H(+) + NADH(2-) + NH4(+) + keto-phenylpyruvate | intracellular | 1.4.1.20, 1.4.1.9 | THEYE_RS01695 [THEYE_A0342] or hisC [THEYE_A0971] or hisC [THEYE_A1764] | -
chorismate pyruvate-lyase (amino-accepting; anthranilate-forming) | H(+) + anthranilate + H2O + pyruvate <=> NH4(+) + chorismate(2-) | intracellular | 4.1.3.27 | trpE [THEYE_A0506] or THEYE_RS02520 [THEYE_A0507] | -
5-O-(1-Carboxyvinyl)-3-phosphoshikimate phosphate-lyase (chorismate-forming) | chorismate(2-) + phosphate <=> 5-O-(1-carboxylatovinyl)-3-phosphonatoshikimate | intracellular | 4.2.3.5 | aroC [THEYE_A0624] | -
Phosphoenolpyruvate:3-phosphoshikimate 5-O-(1-carboxyvinyl)-transferase | 3-phosphoshikimate + phosphoenolpyruvate <=> 5-O-(1-carboxylatovinyl)-3-phosphonatoshikimate + phosphate | intracellular | 2.5.1.19 | aroA [THEYE_A1767] | -
Chorismate pyruvate-lyase (amino-accepting) | H(+) + anthranilate + pyruvate + L-glutamate <=> chorismate(2-) + L-glutamine zwitterion | intracellular | 4.1.3.27 | trpE [THEYE_A0506] or THEYE_RS02520 [THEYE_A0507] | -
Chorismate pyruvatemutase | chorismate(2-) <=> prephenate | intracellular | 5.4.99.5 | pheA [THEYE_A1763] | -
L-Phenylalanine:oxygen oxidoreductase (deaminating) | H2O + dioxygen + L-phenylalanine <=> NH4(+) + keto-phenylpyruvate + hydrogen peroxide | intracellular | 1.4.3.2 | THEYE_RS01695 [THEYE_A0342] or hisC [THEYE_A0971] or hisC [THEYE_A1764] | -
L-Tyrosine:oxygen oxidoreductase (deaminating) | H(+) + H2O + dioxygen + L-tyrosine zwitterion <=> H(+) + NH4(+) + 3-(4-hydroxyphenyl)pyruvate + hydrogen peroxide | intracellular | 1.4.3.2 | THEYE_RS01695 [THEYE_A0342] or hisC [THEYE_A0971] or hisC [THEYE_A1764] | -
L-tyrosine:pyruvate aminotransferase | pyruvate + L-tyrosine zwitterion <=> 3-(4-hydroxyphenyl)pyruvate + L-alanine zwitterion | intracellular | 2.6.1.58 | THEYE_RS01695 [THEYE_A0342] or hisC [THEYE_A0971] or hisC [THEYE_A1764] | -
L-phenylalanine:pyruvate aminotransferase | pyruvate + L-phenylalanine <=> keto-phenylpyruvate + L-alanine zwitterion | intracellular | 2.6.1.58 | THEYE_RS01695 [THEYE_A0342] or hisC [THEYE_A0971] or hisC [THEYE_A1764] | -
L-Phenylalanine:2-oxoglutarate aminotransferase | 2-oxoglutarate + L-phenylalanine <=> keto-phenylpyruvate + L-glutamate | intracellular | 2.6.1.1, 2.6.1.24, 2.6.1.42, 2.6.1.5, 2.6.1.57, 2.6.1.58, 2.6.1.60, 2.6.1.7, 2.6.1.9 | hisC [THEYE_A0971] or hisC [THEYE_A1764] or THEYE_RS01695 [THEYE_A0342] | -
L-serine hydro-lyase (adding indole; L-tryptophan-forming) | H2O + L-tryptophan zwitterion <=> indole + L-serine | intracellular | 4.2.1.122, 4.2.1.20 | THEYE_RS00410 [THEYE_A0084] or trpB [THEYE_A0561] or trpA [THEYE_A0560] | -
Phosphoenolpyruvate:D-erythrose-4-phosphate C-(1-carboxyvinyl)transferase (phosphate hydrolysing, 2-carboxy-2-oxoethyl-forming) | H2O + D-erythrose 4-phosphate(2-) + phosphoenolpyruvate <=> 7-phospho-2-dehydro-3-deoxy-D-arabino-heptonate + phosphate | intracellular | 2.5.1.54, 4.1.2.15 | aroF [THEYE_A1537] or aroF [THEYE_A1765] | -
2-Dehydro-3-deoxy-D-arabino-heptonate 7-phosphate phosphate-lyase (cyclyzing) | (-)-3-dehydroquinate + phosphate <=> 7-phospho-2-dehydro-3-deoxy-D-arabino-heptonate | intracellular | 4.2.3.4, 4.6.1.3 | aroB [THEYE_A0155] | -
N-(5-Phospho-D-ribosyl)anthranilate:pyrophosphate phosphoribosyl-transferase | anthranilate + 5-phosphoribosyl diphosphate <=> diphosphate(3-) + N-(5-phosphonato-beta-D-ribosyl)anthranilate | intracellular | 2.4.2.18 | trpD [THEYE_A0508] | -
N-(5-Phospho-beta-D-ribosyl)anthranilate ketol-isomerase | N-(5-phosphonato-beta-D-ribosyl)anthranilate <=> 1-(2-carboxylatophenylamino)-1-deoxy-D-ribulose 5-phosphate(3-) | intracellular | 5.3.1.24 | THEYE_RS04660 [THEYE_A0943] | -
3-Dehydroquinate hydro-lyase | H2O + 3-Dehydroshikimate <=> (-)-3-dehydroquinate | intracellular | 4.2.1.10 | aroD [THEYE_A1779] | -

Subsystem: Phenylalanine, tyrosine and tryptophan biosynthesis